Nitrogen cycle - Mycobacterium tuberculosis variant bovis BCG Mexico
KEGG pathway mbm01310
Organism: Mycobacterium tuberculosis variant bovis BCG Mexico (Prokaryotes > Bacteria > Actinomycetota > Mycobacterium)
Genes are placed on KEGG's reference pathway by orthology. The organism may not use every step.
Class: Pathway map

[Dissimilatory nitrate reduction, nitrate => ammonia (module M00530, complete in this genome)]
(1) Nitrate => Nitrite. Nitrite + Acceptor + H2O <=> Nitrate + Reduced acceptor (R00798, EC 1.7.99.-). Catalysed by nitrate reductase / nitrite oxidoreductase, alpha subunit: narG (BCGMEX_1195), narX (BCGMEX_1747c); nitrate reductase / nitrite oxidoreductase, beta subunit: narH (BCGMEX_1196); nitrate reductase gamma subunit: narI (BCGMEX_1198). Alternatively: Nitrate + Hydroquinone <=> Nitrite + Quinone + H2O (R09497, EC 1.7.5.1). Catalysed by nitrate reductase / nitrite oxidoreductase, alpha subunit: narG, narX; nitrate reductase / nitrite oxidoreductase, beta subunit: narH; nitrate reductase gamma subunit: narI.
(2) Nitrite => Ammonia. Ammonia + 3 NAD+ + 2 H2O <=> Nitrite + 3 NADH + 3 H+ (R00787, EC 1.7.1.15). Catalysed by nitrite reductase (NADH) large subunit: nirB (BCGMEX_0259); nitrite reductase (NADH) small subunit: nirD (BCGMEX_0260).

[Modules complete in this genome]
- Dissimilatory nitrate reduction, nitrate => ammonia (M00530)
